One subsystem of EMBL GEMs Pseudopropionibacterium propionicum F0230a, a genome-scale metabolic model of Pseudopropionibacterium propionicum F0230a: 29 reactions and 22 genes.
The model file names no subsystems; reactions are grouped by the subsystem or pathway that their identifiers have in BiGG, VMH, KEGG or MetaCyc, so a group may be only a fragment of its pathway.

1. Acetylornithine deacetylase, EC 3.5.1.16
   N2-Acetyl-L-ornithine + H2O → Acetate + Ornithine  (cytosol)
   Genes: WP_014847506.1

2. Ornithine carbamoyltransferase, EC 2.1.3.3
   Carbamoyl phosphate + Ornithine ⇌ L-Citrulline + H+ + Phosphate  (cytosol)
   Genes: argF [WP_014845453_1]

3. Argininosuccinate synthase, EC 6.3.4.5
   L-Aspartate + ATP + L-Citrulline → AMP + N(omega)-(L-Arginino)succinate + H+ + Diphosphate  (cytosol)
   Genes: WP_014847869.1

4. Argininosuccinate lyase, EC 4.3.2.1
   N(omega)-(L-Arginino)succinate ⇌ L-Arginine + Fumarate  (cytosol)
   Genes: WP_014847018.1 or WP_014847869.1

5. Ornithine transaminase, EC 2.6.1.13
   2-Oxoglutarate + Ornithine → L-Glutamate + L-Glutamate 5-semialdehyde  (cytosol)
   Genes: rocD [WP_051015113_1]

6. L-glutamate 5-semialdehyde dehydratase (spontaneous)
   L-Glutamate 5-semialdehyde → 1-Pyrroline-5-carboxylate + H+ + H2O  (cytosol)
   Genes: none (spontaneous)

7. 1-pyrroline-5-carboxylate dehydrogenase, EC 1.5.1.12
   1-Pyrroline-5-carboxylate + 2 H2O + Nicotinamide adenine dinucleotide → L-Glutamate + H+ + Nicotinamide adenine dinucleotide - reduced  (cytosol)
   Genes: WP_081490325.1

8. N-acetylglutamate synthase, EC 2.3.1.1
   Acetyl-CoA + L-Glutamate → N-Acetyl-L-glutamate + Coenzyme A + H+  (cytosol)
   Genes: WP_014845304.1 or WP_014847022.1

9. Acetylglutamate kinase, EC 2.7.2.8
   N-Acetyl-L-glutamate + ATP → N-Acetyl-L-glutamyl 5-phosphate + ADP  (cytosol)
   Genes: argB [WP_014847021_1]

10. N-acetyl-g-glutamyl-phosphate reductase, EC 1.2.1.38
   N-Acetyl-L-glutamate 5-semialdehyde + Nicotinamide adenine dinucleotide phosphate + Phosphate ⇌ N-Acetyl-L-glutamyl 5-phosphate + H+ + Nicotinamide adenine dinucleotide phosphate - reduced  (cytosol)
   Genes: WP_041696532.1

11. Acetylornithine transaminase, EC 2.6.1.11
   N2-Acetyl-L-ornithine + 2-Oxoglutarate ⇌ N-Acetyl-L-glutamate 5-semialdehyde + L-Glutamate  (cytosol)
   Genes: EL272_RS09705 [WP_014847020_1]

12. N-acetylornithine deacetylase
   N-Acetyl-L-glutamate 5-semialdehyde + H2O → Acetate + L-Glutamate 5-semialdehyde  (cytosol)
   Genes: WP_014847506.1

13. Glutamate 5-kinase, EC 2.7.2.11
   ATP + L-Glutamate → ADP + L-Glutamate 5-phosphate  (cytosol)
   Genes: WP_014846831.1

14. Glutamate-5-semialdehyde dehydrogenase, EC 1.2.1.41
   L-Glutamate 5-phosphate + H+ + Nicotinamide adenine dinucleotide phosphate - reduced → L-Glutamate 5-semialdehyde + Nicotinamide adenine dinucleotide phosphate + Phosphate  (cytosol)
   Genes: WP_041696476.1

15. Glutamate 5 semialdehyde dehydrogenase, EC 1.2.1.41
   L-Glutamate 5-phosphate + H+ + Nicotinamide adenine dinucleotide - reduced → L-Glutamate 5-semialdehyde + Nicotinamide adenine dinucleotide + Phosphate  (cytosol)
   Genes: WP_041696476.1

16. 2-keto-4-methylthiobutyrate transamination, EC 2.6.1.5, 2.6.1.57
   L-Glutamate + 2-keto-4-methylthiobutyrate → 2-Oxoglutarate + L-Methionine  (cytosol)
   Genes: WP_014846944.1 or WP_014847178.1

17. Pyrroline-5-carboxylate reductase, EC 1.5.1.2
   1-Pyrroline-5-carboxylate + 2 H+ + Nicotinamide adenine dinucleotide phosphate - reduced → Nicotinamide adenine dinucleotide phosphate + L-Proline  (cytosol)
   Genes: WP_014845561.1

18. Proline dehydrogenase, EC 1.5.99.8
   Flavin adenine dinucleotide oxidized + L-Proline → 1-Pyrroline-5-carboxylate + Flavin adenine dinucleotide reduced + H+  (cytosol)
   Genes: WP_014845557.1 or WP_081490325.1

19. Pyrroline-5-carboxylate reductase(nadh), EC 1.5.99.8
   1-Pyrroline-5-carboxylate + 2 H+ + Nicotinamide adenine dinucleotide - reduced → Nicotinamide adenine dinucleotide + L-Proline  (cytosol)
   Genes: WP_014845561.1

20. Adenosylmethionine decarboxylase, EC 4.1.1.50
   S-Adenosyl-L-methionine + H+ → S-Adenosylmethioninamine + CO2  (cytosol)

21. Spermidine synthase, EC 2.5.1.16
   S-Adenosylmethioninamine + Putrescine → 5-Methylthioadenosine + H+ + Spermidine  (cytosol)

22. 5  methylthioadenosine phosphorylase, EC 2.4.2.28
   5-Methylthioadenosine + Phosphate → Adenine + 5-Methylthio-5-deoxy-D-ribose 1-phosphate  (cytosol)

23. 5-methylthioribose-1-phosphate isomerase, EC 5.3.1.23
   5-Methylthio-5-deoxy-D-ribose 1-phosphate ⇌ 5-Methylthio-5-deoxy-D-ribulose 1-phosphate  (cytosol)

24. 5-Methylthio-5-deoxy-D-ribulose 1-phosphate dehydratase, EC 4.2.1.109
   5-Methylthio-5-deoxy-D-ribulose 1-phosphate → H2O + 2,3-diketo-5-methylthio-1-phosphopentane  (cytosol)

25. 2,3-diketo-5-methylthio-1-phosphopentane degradation reaction
   H2O + O2 + 2,3-diketo-5-methylthio-1-phosphopentane → Formate + 2 H+ + Phosphate + 2-keto-4-methylthiobutyrate  (cytosol)

26. Agmatinase, EC 3.5.3.11
   Agmatine + H2O → Putrescine + Urea  (cytosol)
   Genes: rocF [WP_014847083_1]

27. Carbamoyl-phosphate synthase (glutamine-hydrolysing), EC 6.3.5.5
   2 ATP + L-Glutamine + H2O + Bicarbonate → 2 ADP + Carbamoyl phosphate + L-Glutamate + 2 H+ + Phosphate  (cytosol)
   Genes: WP_014845230.1 or WP_014846645.1 or carA [WP_014846646_1]

28. Succinate-semialdehyde dehydrogenase (NAD), EC 1.2.1.24
   H2O + Nicotinamide adenine dinucleotide + Succinic semialdehyde → 2 H+ + Nicotinamide adenine dinucleotide - reduced + Succinate  (cytosol)
   Genes: WP_014846583.1

29. Succinate-semialdehyde dehydrogenase (NADP), EC 1.2.1.79
   H2O + Nicotinamide adenine dinucleotide phosphate + Succinic semialdehyde → 2 H+ + Nicotinamide adenine dinucleotide phosphate - reduced + Succinate  (cytosol)
   Genes: WP_014846583.1

Genes: argB, WP_014845304.1, WP_014847022.1, WP_014847506.1, EL272_RS09705, rocF, WP_041696532.1, WP_014847018.1, WP_014847869.1, WP_014845230.1, WP_014846645.1, carA, WP_041696476.1, WP_014846831.1, argF, rocD, WP_081490325.1, WP_014845561.1, WP_014845557.1, WP_014846583.1, WP_014846944.1, WP_014847178.1

Subsystem: Arginine and proline metabolism